Pantothenate and CoA biosynthesis - Hydrogenophaga sp. PBC
KEGG pathway hyb00770
Organism: Hydrogenophaga sp. PBC (Prokaryotes > Bacteria > Betaproteobacteria > Hydrogenophaga)
The steps and any description are KEGG's general ones. This genome's genes are matched to them by orthology.
Class: Metabolism > Metabolism of cofactors and vitamins

## Pantothenate biosynthesis, valine/L-aspartate => pantothenate (module M00119, complete in this genome)
1. L-Valine <=> 3-Methyl-2-oxobutanoic acid. L-Valine + 2-Oxoglutarate <=> 3-Methyl-2-oxobutanoic acid + L-Glutamate (R01214, EC 2.6.1.42). Catalysed by branched-chain amino acid aminotransferase: Q5W_21390.
2. 3-Methyl-2-oxobutanoic acid => 2-Dehydropantoate. 5,10-Methylenetetrahydrofolate + 3-Methyl-2-oxobutanoic acid + H2O <=> Tetrahydrofolate + 2-Dehydropantoate (R01226, EC 2.1.2.11). Catalysed by 3-methyl-2-oxobutanoate hydroxymethyltransferase: Q5W_16465.
3. 2-Dehydropantoate <=> (R)-Pantoate. (R)-Pantoate + NADP+ <=> 2-Dehydropantoate + NADPH + H+ (R02472, EC 1.1.1.169). Catalysed by 2-dehydropantoate 2-reductase: Q5W_21290.
4. New starting compound: L-Aspartate => beta-Alanine. L-Aspartate <=> beta-Alanine + CO2 (R00489, EC 4.1.1.11). Catalysed by aspartate 1-decarboxylase: Q5W_06720, Q5W_24150.
5. (R)-Pantoate + beta-Alanine => Pantothenate. ATP + (R)-Pantoate + beta-Alanine <=> AMP + Diphosphate + Pantothenate (R02473, EC 6.3.2.1). Catalysed by pantoate--beta-alanine ligase: Q5W_16470.

## Coenzyme A biosynthesis, pantothenate => CoA (module M00120, complete in this genome)
1. Pantothenate => D-4'-Phosphopantothenate. ATP + Pantothenate <=> ADP + D-4'-Phosphopantothenate (R03018, EC 2.7.1.33). Catalysed by type III pantothenate kinase: Q5W_17200.
2. D-4'-Phosphopantothenate => (R)-4'-Phosphopantothenoyl-L-cysteine. CTP + D-4'-Phosphopantothenate + L-Cysteine <=> CMP + Diphosphate + (R)-4'-Phosphopantothenoyl-L-cysteine (R04231, EC 6.3.2.5). Catalysed by phosphopantothenoylcysteine decarboxylase / phosphopantothenate---cysteine ligase: Q5W_12530.
3. (R)-4'-Phosphopantothenoyl-L-cysteine => Pantetheine 4'-phosphate. (R)-4'-Phosphopantothenoyl-L-cysteine <=> Pantetheine 4'-phosphate + CO2 (R03269, EC 4.1.1.36). Catalysed by phosphopantothenoylcysteine decarboxylase / phosphopantothenate---cysteine ligase: Q5W_12530.
4. Pantetheine 4'-phosphate <=> Dephospho-CoA. ATP + Pantetheine 4'-phosphate <=> Diphosphate + Dephospho-CoA (R03035, EC 2.7.7.3). Catalysed by pantetheine-phosphate adenylyltransferase: Q5W_15565.
5. Dephospho-CoA => CoA. ATP + Dephospho-CoA <=> ADP + CoA (R00130, EC 2.7.1.24). Catalysed by dephospho-CoA kinase: Q5W_02435.

## Further reactions
- 3-Aminopropanal => beta-Alanine. 3-Aminopropanal + NAD+ + H2O <=> beta-Alanine + NADH + H+ (R00904, EC 1.2.1.3). Catalysed by aldehyde dehydrogenase (NAD+): Q5W_08060.
- CoA + Apo-[acyl-carrier protein] => Acyl-carrier protein + Adenosine 3',5'-bisphosphate. CoA + Apo-[acyl-carrier protein] <=> Adenosine 3',5'-bisphosphate + Acyl-carrier protein (R01625, EC 2.7.8.7, 2.7.8.-). Catalysed by holo-[acyl-carrier protein] synthase: Q5W_14815; 4'-phosphopantetheinyl transferase: Q5W_07635.
- Pyruvate => (S)-2-Acetolactate. (S)-2-Acetolactate + CO2 <=> 2 Pyruvate (R00226, EC 2.2.1.6). Catalysed by acetolactate synthase I/II/III large subunit: Q5W_01135, Q5W_08725, Q5W_10850, Q5W_12865, Q5W_19830; acetolactate synthase I/III small subunit: Q5W_12860.
- (S)-2-Acetolactate => (R)-2,3-Dihydroxy-3-methylbutanoate. (R)-2,3-Dihydroxy-3-methylbutanoate + NADP+ <=> (S)-2-Acetolactate + NADPH + H+ (R04439, EC 1.1.1.86). Catalysed by ketol-acid reductoisomerase: Q5W_06295, Q5W_12855.
- (R)-2,3-Dihydroxy-3-methylbutanoate => 3-Methyl-2-oxobutanoic acid. (R)-2,3-Dihydroxy-3-methylbutanoate <=> 3-Methyl-2-oxobutanoic acid + H2O (R04441, EC 4.2.1.9). Catalysed by dihydroxy-acid dehydratase: Q5W_09120, Q5W_08140, Q5W_12345.
- 5,6-Dihydrouracil => 3-Ureidopropionate. 5,6-Dihydrouracil + H2O <=> 3-Ureidopropionate (R02269, EC 3.5.2.2). Catalysed by dihydropyrimidinase: Q5W_22880.
- 3-Ureidopropionate => beta-Alanine. 3-Ureidopropionate + H2O <=> beta-Alanine + CO2 + Ammonia (R00905, EC 3.5.1.6). Catalysed by beta-ureidopropionase / N-carbamoyl-L-amino-acid hydrolase: Q5W_15085.
- Pantetheine => Pantetheine 4'-phosphate. ATP + Pantetheine <=> ADP + Pantetheine 4'-phosphate (R02971, EC 2.7.1.33). Catalysed by type III pantothenate kinase: Q5W_17200.
- N-((R)-Pantothenoyl)-L-cysteine => (R)-4'-Phosphopantothenoyl-L-cysteine. ATP + N-((R)-Pantothenoyl)-L-cysteine <=> ADP + (R)-4'-Phosphopantothenoyl-L-cysteine (R04391, EC 2.7.1.33). Catalysed by type III pantothenate kinase: Q5W_17200.

## Modules complete in this genome
- Valine/isoleucine biosynthesis, pyruvate => valine / 2-oxobutanoate => isoleucine (M00019)
- Pantothenate biosynthesis, valine/L-aspartate => pantothenate (M00119)
- Coenzyme A biosynthesis, pantothenate => CoA (M00120)
